AGORA2 Escherichia coli Envira 8 11: Cholesterol metabolism
Organism: Escherichia coli Envira 8 11
4 reactions and 4 genes.

reaction | equation | compartment | EC | gene rule | PMID
Dimethylallyltranstransferase | Dimethylallyl diphosphate + Isopentenyl diphosphate → Geranyl diphosphate + Diphosphate | cytosol | 2.5.1.1 | unknown gene and ECENVIRA811_RS21290 and unknown gene and (WP_000347237.1 or ECENVIRA811_RS04610) | -
Geranyltranstransferase | Geranyl diphosphate + Isopentenyl diphosphate → Farnesyl diphosphate + Diphosphate | cytosol | 2.5.1.10 | ((ECENVIRA811_RS04610 or WP_000347237.1) and unknown gene and ECENVIRA811_RS21290 and unknown gene) or (WP_000347237.1 or ECENVIRA811_RS04610) | -
Farnesyltranstransferase | Farnesyl diphosphate + Isopentenyl diphosphate → 2-trans,6-trans,10-trans-geranylgeranyl diphosphate(3-) + Diphosphate | cytosol | 2.5.1.29 | ECENVIRA811_RS21290 | -
Farnesyltranstransferase (Trans, Trans, Cis-Geranylgeranyl Diphosphate-Generating) | Farnesyl diphosphate + Isopentenyl diphosphate → Diphosphate + trans,trans,cis-Geranylgeranyl diphosphate | cytosol | 2.5.1.- | ECENVIRA811_RS03150 | -

Genes: ECENVIRA811_RS21290, WP_000347237.1, ECENVIRA811_RS04610, ECENVIRA811_RS03150